Glycolysis/gluconeogenesis in Clostridium difficile NAP07
Subsystem of AGORA2 Clostridium difficile NAP07, a genome-scale metabolic model of Clostridium difficile NAP07, version 2.01. It holds 36 reactions and 46 genes.

1. 6-phospho-beta-glucosidase, EC 3.2.1.86
   H2O + Salicin 6-phosphate => 2-(Hydroxymethyl)phenol + D-Glucose 6-phosphate  (cytosol)
   Genes: 525258.3.peg.1010 or (525258.3.peg.1039 and 525258.3.peg.1040) or 525258.3.peg.1048 or 525258.3.peg.1184 or 525258.3.peg.2017 or 525258.3.peg.377 or (525258.3.peg.458 and 525258.3.peg.992)

2. alpha-D-Glucose 6-phosphate ketol-isomerase, EC 5.3.1.9
   D-Glucose 6-phosphate <=> beta-D-glucose 6-phosphate  (cytosol)
   Genes: 525258.3.peg.894

3. beta-D-Glucose 6-phosphate ketol-isomerase, EC 5.3.1.9
   beta-D-glucose 6-phosphate <=> D-Fructose 6-phosphate  (cytosol)
   Genes: 525258.3.peg.894

4. Phosphofructokinase, EC 2.7.1.11
   ATP + D-Fructose 6-phosphate => ADP + D-Fructose 1,6-bisphosphate + H+  (cytosol)
   Genes: 525258.3.964_22.peg

5. Fructose-Bisphosphate Aldolase, EC 4.1.2.13
   D-Fructose 1,6-bisphosphate <=> Dihydroxyacetone phosphate + Glyceraldehyde 3-phosphate  (cytosol)
   Genes: 525258.3.361_5.peg or 525258.3.452_5.peg

6. Triose-Phosphate Isomerase, EC 5.3.1.1
   Dihydroxyacetone phosphate <=> Glyceraldehyde 3-phosphate  (cytosol)
   Genes: 525258.3.777_45.peg

7. glyceraldehyde-3-phosphate dehydrogenase (NADP+) irreversible
   Glyceraldehyde 3-phosphate + H2O + NADP+ => 3-Phospho-D-glycerate + 2 H+ + NADPH  (cytosol)
   Genes: 525258.3.peg.193

8. Phosphoglycerate Kinase, EC 2.7.2.3
   3-Phospho-D-glycerate + ATP <=> 3-Phospho-D-glyceroyl phosphate + ADP  (cytosol)
   Genes: 525258.3.778_30.peg

9. Glyceraldehyde-3-Phosphate Dehydrogenase, EC 1.2.1.12, 1.2.1.59
   Glyceraldehyde 3-phosphate + NAD+ + phosphate <=> 3-Phospho-D-glyceroyl phosphate + H+ + NADH  (cytosol)
   Genes: 525258.3.2422_11.peg

10. D-Glyceraldehyde-3-phosphate:NADP+ oxidoreductase(phosphorylating), EC 1.2.1.13, 1.2.1.59
   Glyceraldehyde 3-phosphate + NADP+ + phosphate <=> 3-Phospho-D-glyceroyl phosphate + H+ + NADPH  (cytosol)
   Genes: 525258.3.193_12.peg

11. Phosphoglycerate Mutase, EC 5.4.2.1, 5.4.2.11, 5.4.2.12
   D-Glycerate 2-phosphate <=> 3-Phospho-D-glycerate  (cytosol)
   Genes: 525258.3.peg.776

12. Fructose-Bisphosphatase, EC 3.1.3.11
   D-Fructose 1,6-bisphosphate + H2O => D-Fructose 6-phosphate + phosphate  (cytosol)
   Genes: 525258.3.3190_9.peg

13. Pyrophosphate--fructose 6-phosphate 1-phosphotransferase, beta subunit (EC 2.7.1.90)
   D-Fructose 6-phosphate + Diphosphate => D-Fructose 1,6-bisphosphate + H+ + phosphate  (cytosol)
   Genes: 525258.3.1016_26.peg

14. Glucose-6-Phosphate Isomerase, EC 5.3.1.9
   D-Glucose 6-phosphate <=> D-Fructose 6-phosphate  (cytosol)
   Genes: 525258.3.894_27.peg

15. phosphoglucomutase, EC 5.4.2.2
   beta D-Glucose 1-phosphate <=> beta-D-glucose 6-phosphate  (cytosol)
   Genes: 525258.3.peg.2838

16. Phosphoglucomutase, EC 5.4.2.2, 5.4.2.5, 5.4.2.8
   D-Glucose 1-phosphate <=> D-Glucose 6-phosphate  (cytosol)

17. Salicin 6 phosphate glucohydrolase, EC 3.2.1.86
   H2O + Salicin 6-phosphate => 2-(Hydroxymethyl)phenol + beta-D-glucose 6-phosphate  (cytosol)
   Genes: 525258.3.peg.1010 or (525258.3.peg.1039 and 525258.3.peg.1040) or 525258.3.peg.1048 or 525258.3.peg.1184 or 525258.3.peg.2017 or 525258.3.peg.377 or (525258.3.peg.458 and 525258.3.peg.992)

18. Arbutin 6-phosphate glucohydrolase, EC 3.2.1.86
   Arbutin 6-phosphate + H2O => D-Glucose 6-phosphate + Hydroquinone  (cytosol)
   Genes: 525258.3.peg.1010 or (525258.3.peg.1039 and 525258.3.peg.1040) or 525258.3.peg.1048 or 525258.3.peg.1184 or 525258.3.peg.2017 or 525258.3.peg.377 or (525258.3.peg.458 and 525258.3.peg.992)

19. Arbutin 6-phosphate glucohydrolase, EC 3.2.1.86
   Arbutin 6-phosphate + H2O => beta-D-glucose 6-phosphate + Hydroquinone  (cytosol)
   Genes: 525258.3.peg.1010 or (525258.3.peg.1039 and 525258.3.peg.1040) or 525258.3.peg.1048 or 525258.3.peg.1184 or 525258.3.peg.2017 or 525258.3.peg.377 or (525258.3.peg.458 and 525258.3.peg.992)

20. alcohol dehydrogenase (ethanol), EC 1.1.1.1, 1.1.1.71
   Ethanol + NAD+ <=> Acetaldehyde + H+ + NADH  (cytosol)
   Genes: 525258.3.peg.1021 or 525258.3.peg.1119 or 525258.3.peg.1160 or 525258.3.peg.1223 or 525258.3.peg.2527 or 525258.3.peg.396

21. Aldehyde Dehydrogenase (Acetaldehyde, NAD), EC 1.2.1.3, 1.2.1.5
   Acetaldehyde + H2O + NAD+ => Acetate + 2 H+ + NADH  (cytosol)
   Genes: 525258.3.peg.1857

22. Acetyl Coenzyme A Synthetase, EC 6.2.1.1
   Acetate + ATP + CoA => Acetyl-CoA + AMP + Diphosphate  (cytosol)

23. pyruvate dehydrogenase (dihydrolipoamide) reversible, EC 2.3.1.12
   S-Acetyldihydrolipoamide + CoA <=> Acetyl-CoA + dihydrolipoamide  (cytosol)
   Genes: 525258.3.peg.3403

24. pyruvate dehydrogenase (dihydrolipoamide dehydrogenase), EC 1.8.1.4
   dihydrolipoamide + NAD+ => H+ + lipoamide + NADH  (cytosol)
   Genes: 525258.3.peg.1116 or 525258.3.peg.2106 or 525258.3.peg.3402

25. pyruvate dehydrogenase (lipoamide), EC 1.2.4.1
   H+ + lipoamide + Pyruvate => S-Acetyldihydrolipoamide + CO2  (cytosol)

26. aldehyde dehydrogenase D glyceraldehyde NAD
   D-Glyceraldehyde + H2O + NAD+ => D-glycerate + 2 H+ + NADH  (cytosol)
   Genes: 525258.3.peg.1857

27. 6-phospho-beta-glucosidase, EC 3.2.1.86
   6-Phospho-beta-D-glucosyl-(1,4)-D-glucose + H2O => D-Glucose 6-phosphate + D-glucose  (cytosol)
   Genes: 525258.3.peg.1010 or (525258.3.peg.1039 and 525258.3.peg.1040) or 525258.3.peg.1048 or 525258.3.peg.1184 or 525258.3.peg.2017 or 525258.3.peg.377 or (525258.3.peg.458 and 525258.3.peg.992)

28. Hexokinase (D-Glucose:ATP), EC 2.7.1.1, 2.7.1.2
   ATP + D-glucose => ADP + D-Glucose 6-phosphate + H+  (cytosol)

29. Enolase, EC 4.2.1.11
   D-Glycerate 2-phosphate <=> H2O + Phosphoenolpyruvate  (cytosol)
   Genes: 525258.3.775_3.peg

30. Pyruvate Kinase, EC 2.7.1.40
   ADP + H+ + Phosphoenolpyruvate => ATP + Pyruvate  (cytosol)
   Genes: 525258.3.963_36.peg

31. L-Lactate Dehydrogenase, EC 1.1.1.27
   L-lactate + NAD+ <=> H+ + NADH + Pyruvate  (cytosol)
   Genes: 525258.3.peg.2813

32. Pyruvate,phosphate dikinase., EC 2.7.9.1
   ATP + phosphate + Pyruvate => AMP + H+ + Phosphoenolpyruvate + Diphosphate  (cytosol)
   Genes: 525258.3.peg.1634

33. phosphoenolpyruvate synthase, EC 2.7.9.2
   ATP + H2O + Pyruvate => AMP + 2 H+ + Phosphoenolpyruvate + phosphate  (cytosol)
   Genes: 525258.3.peg.191

34. fructose-1-phosphate kinase, EC 2.7.1.56
   ATP + D-Fructose 1-phosphate => ADP + D-Fructose 1,6-bisphosphate + H+  (cytosol)
   Genes: 525258.3.peg.1799

35. glucose-1-phosphate adenylyltransferase, EC 2.7.7.27
   ATP + D-Glucose 1-phosphate + H+ => ADP alpha-D-glucoside(2-) + Diphosphate  (cytosol)
   Genes: 525258.3.peg.1954 and 525258.3.peg.1955

36. Phosphofructokinase, EC 2.7.1.11
   ATP + D-Tagatose 6-phosphate => ADP + H+ + D-Tagatose 1,6-biphosphate  (cytosol)
   Genes: 525258.3.peg.1016 or (525258.3.peg.1050 and 525258.3.peg.511) or (525258.3.peg.1799 and 525258.3.peg.511) or 525258.3.peg.964

Genes: 525258.3.peg.1010, 525258.3.peg.1039, 525258.3.peg.1040, 525258.3.peg.1048, 525258.3.peg.1184, 525258.3.peg.2017, 525258.3.peg.377, 525258.3.peg.458, 525258.3.peg.992, 525258.3.peg.1021, 525258.3.peg.1119, 525258.3.peg.1160, 525258.3.peg.1223, 525258.3.peg.2527, 525258.3.peg.396, 525258.3.peg.1857, 525258.3.peg.193, 525258.3.775_3.peg, 525258.3.361_5.peg, 525258.3.452_5.peg, 525258.3.3190_9.peg, 525258.3.peg.1799, 525258.3.peg.894, 525258.3.2422_11.peg, 525258.3.193_12.peg, 525258.3.peg.1954, 525258.3.peg.1955, 525258.3.peg.2813, 525258.3.peg.3403, 525258.3.peg.1116, 525258.3.peg.2106, 525258.3.peg.3402, 525258.3.964_22.peg, 525258.3.1016_26.peg, 525258.3.peg.1016, 525258.3.peg.1050, 525258.3.peg.511, 525258.3.peg.964, 525258.3.894_27.peg, 525258.3.778_30.peg, 525258.3.peg.776, 525258.3.peg.2838, 525258.3.peg.1634, 525258.3.peg.191, 525258.3.963_36.peg, 525258.3.777_45.peg